N-glycan degradation in Helicobacter pylori Hp H 24b
Subsystem of AGORA2 Helicobacter pylori Hp H 24b, a genome-scale metabolic model of Helicobacter pylori Hp H 24b, version 2.01. It holds 3 reactions and 3 genes.
Reactions are grouped by the subsystem they have in other AGORA2 strains.

reaction | equation | compartment | EC | gene rule | PMID
CMP-N-acetylneuraminate:alpha-N-acetylneuraminyl-2,3-beta-D-galactoside alpha-2,8-N-acetylneuraminyltransferase | CMP-N-acetyl-beta-neuraminate(2-) + alpha-N-acetylneuraminosyl-(2->3)-beta-D-galactosyl-(1->4)-beta-D-glucosylceramide(1-) <=> CMP + GD3 + H+ | cytoplasm | - | AYS76_RS05360 | -
CMP-N-acetylneuraminate:alpha-N-acetylneuraminyl-2,3-beta-D-galactoside alpha-2,8-N-acetylneuraminyltransferase | alpha-N-Acetylneuraminyl-2,3-beta-D-galactosyl-R + CMP-N-acetyl-beta-neuraminate(2-) <=> alpha-N-Acetylneuraminyl-2,8-alpha-N-acetylneuraminyl-2,3-beta-D- galactosyl-R + CMP + H+ | cytoplasm | - | AYS76_RS05360 | -
UDP-alpha-D-galactose:D-galactosyl-(1->4)-beta-D-glucosyl-R 3-beta-galactosyltransferase | D-Galactosyl-1,4-beta-D-glucosyl-R + UDP-D-galactose(2-) <=> D-Galactosyl-1,3-beta-D-galactosyl-1,4-beta-D-glucosyl-R + H+ + UDP | cytoplasm | - | WP_001142258.1 or AYS76_RS05050 | -

Genes: AYS76_RS05360, WP_001142258.1, AYS76_RS05050